# Metabolic pathways - Drosophila serrata (part 6 of 9)
KEGG pathway dsr01100
Organism: Drosophila serrata (Eukaryotes > Animals > Insects > Diptera)
Derived from the reference map by orthology, which does not show that the pathway is active here.

## Further reactions
  Glycine <=> L-2-Amino-3-oxobutanoic acid. Acetyl-CoA + Glycine <=> CoA + L-2-Amino-3-oxobutanoic acid (R00371, EC 2.3.1.29). Catalysed by glycine C-acetyltransferase: Gcat (110179020).
  Glycine <=> L-Threonine. L-Threonine <=> Glycine + Acetaldehyde (R00751, EC 4.1.2.48). Catalysed by threonine aldolase: 110184652.
  L-Threonine <=> L-2-Amino-3-oxobutanoic acid. L-Threonine + NAD+ <=> L-2-Amino-3-oxobutanoic acid + NADH + H+ (R01465, EC 1.1.1.103). Catalysed by threonine 3-dehydrogenase: Tdh (110184647).
  D-Aspartate <=> Oxaloacetate. D-Aspartate + H2O + Oxygen <=> Oxaloacetate + Ammonia + Hydrogen peroxide (R00359, EC 1.4.3.1). Catalysed by D-aspartate oxidase: Daao1 (110189539).
  Acetate <=> Acetyl adenylate. ATP + Acetate <=> Diphosphate + Acetyl adenylate (R00316, EC 6.2.1.1). Catalysed by acetyl-CoA synthetase: AcCoAS.
  Acetyl adenylate <=> Acetyl-CoA. Acetyl adenylate + CoA <=> AMP + Acetyl-CoA (R00236, EC 6.2.1.1). Catalysed by acetyl-CoA synthetase: AcCoAS.
  Acetaldehyde <=> Acetate. Acetaldehyde + NAD+ + H2O <=> Acetate + NADH + H+ (R00710, EC 1.2.1.3). Catalysed by aldehyde dehydrogenase (NAD+): Aldh, 110186575; aldehyde dehydrogenase family 7 member A1: Aldh7A1.
  Acetyl phosphate <=> Acetate. Acetyl phosphate + H2O <=> Acetate + Orthophosphate (R00317, EC 3.6.1.7). Catalysed by acylphosphatase: 110177657, 110177994, 110182041, 110183291, Acyp (110186040), 110187392, 110191065, Acyp2 (110191849).
  Pyruvate <=> Acetyl-CoA. Pyruvate + CoA + NAD+ <=> Acetyl-CoA + CO2 + NADH + H+ (R00209, EC 1.2.1.104). Catalysed by pyruvate dehydrogenase E1 component subunit alpha: Pdha (110180544), 110189715; pyruvate dehydrogenase E1 component subunit beta: Pdhb (110187001); dihydrolipoyl dehydrogenase: 110178959; pyruvate dehydrogenase E2 component (dihydrolipoyllysine-residue acetyltransferase): muc (110182680).
  Pyruvate <=> (S)-Lactate. (S)-Lactate + NAD+ <=> Pyruvate + NADH + H+ (R00703, EC 1.1.1.27). Catalysed by L-lactate dehydrogenase: Ldh (110184706), 110189590.
  Pyruvate <=> L-Cysteine. L-Cysteine + H2O <=> Hydrogen sulfide + Pyruvate + Ammonia (R00782, EC 4.4.1.1, 4.4.1.13). Catalysed by kynurenine---oxoglutarate transaminase / cysteine-S-conjugate beta-lyase / glutamine---phenylpyruvate transaminase: 110188229, Kyat; cystathionine gamma-lyase: 110189435.
  L-Cystine <=> Thiocysteine. L-Cystine + H2O <=> Pyruvate + Ammonia + Thiocysteine (R02408, EC 4.4.1.1, 4.4.1.13). Catalysed by kynurenine---oxoglutarate transaminase / cysteine-S-conjugate beta-lyase / glutamine---phenylpyruvate transaminase: 110188229, Kyat; cystathionine gamma-lyase: 110189435.
  L-Cysteate <=> 3-Sulfopyruvate. L-Cysteate + 2-Oxoglutarate <=> 3-Sulfopyruvate + L-Glutamate (R02433, EC 2.6.1.1). Catalysed by aspartate aminotransferase, cytoplasmic: Got1; aspartate aminotransferase, mitochondrial: Got2.
  3-Sulfinylpyruvate <=> 3-Sulfino-L-alanine. 3-Sulfino-L-alanine + 2-Oxoglutarate <=> 3-Sulfinylpyruvate + L-Glutamate (R02619, EC 2.6.1.1). Catalysed by aspartate aminotransferase, cytoplasmic: Got1; aspartate aminotransferase, mitochondrial: Got2.
  3-Sulfino-L-alanine <=> L-Cysteine. L-Cysteine + Oxygen <=> 3-Sulfino-L-alanine (R00893, EC 1.13.11.20). Catalysed by cysteine dioxygenase: 110189663.
  L-Cysteine + [Enzyme]-cysteine <=> [Enzyme]-S-sulfanylcysteine. [Enzyme]-cysteine + L-Cysteine <=> [Enzyme]-S-sulfanylcysteine + L-Alanine (R07460, EC 2.8.1.7). Catalysed by cysteine desulfurase: Nfs1 (110184944).
  3-Sulfino-L-alanine <=> Hypotaurine. 3-Sulfino-L-alanine <=> Hypotaurine + CO2 (R02466, EC 4.1.1.15, 4.1.1.29). Catalysed by glutamate decarboxylase: Gad1; sulfinoalanine decarboxylase / aspartate 1-decarboxylase: 110184640, b.
  Taurine <=> L-Cysteate. L-Cysteate <=> Taurine + CO2 (R01682, EC 4.1.1.15, 4.1.1.29). Catalysed by glutamate decarboxylase: Gad1; sulfinoalanine decarboxylase / aspartate 1-decarboxylase: 110184640, b.
  Mercaptopyruvate <=> L-Cysteine. L-Cysteine + 2-Oxoglutarate <=> Mercaptopyruvate + Glutamate (R00896, EC 2.6.1.1). Catalysed by aspartate aminotransferase, cytoplasmic: Got1; aspartate aminotransferase, mitochondrial: Got2.
  Phosphoenolpyruvate <=> Pyruvate. Nucleoside triphosphate + Pyruvate <=> NDP + Phosphoenolpyruvate (R02320, EC 2.7.1.40). Catalysed by pyruvate kinase: 110179818, 110185719, PyK, 110188027, 110189844.
  2-Oxoglutarate <=> Succinyl-CoA. 2-Oxoglutarate + CoA + NAD+ <=> Succinyl-CoA + CO2 + NADH + H+ (R08549, EC 1.2.1.105). Catalysed by 2-oxoglutarate dehydrogenase E1 component: 110178755, Ogdh, 110191331; dihydrolipoyl dehydrogenase: 110178959; 2-oxoglutarate dehydrogenase E2 component (dihydrolipoamide succinyltransferase): 110177416.
  D-Glutamate <=> D-Glutamine. D-Glutamine + H2O <=> D-Glutamate + Ammonia (R01579, EC 3.5.1.2). Catalysed by glutaminase: GLS.
  2-Methylpropanoyl-CoA <=> 2-Methylprop-2-enoyl-CoA. 2-Methylpropanoyl-CoA + Acceptor <=> 2-Methylprop-2-enoyl-CoA + Reduced acceptor (R02661, EC 1.3.8.1, 1.3.8.5, 1.3.8.7). Catalysed by butyryl-CoA dehydrogenase: 110176614, Arc42; acyl-CoA dehydrogenase: Mcad; short-chain 2-methylacyl-CoA dehydrogenase: 110185241.
  2-Methylprop-2-enoyl-CoA <=> (S)-3-Hydroxyisobutyryl-CoA. 2-Methylprop-2-enoyl-CoA + H2O <=> (S)-3-Hydroxyisobutyryl-CoA (R04224, EC 4.2.1.17). Catalysed by enoyl-CoA hydratase: Echs1; enoyl-CoA hydratase / long-chain 3-hydroxyacyl-CoA dehydrogenase: Mtpalpha.
  (S)-3-Hydroxyisobutyryl-CoA <=> (S)-3-Hydroxyisobutyrate. (S)-3-Hydroxyisobutyryl-CoA + H2O <=> CoA + (S)-3-Hydroxyisobutyrate (R05064, EC 3.1.2.4). Catalysed by 3-hydroxyisobutyryl-CoA hydrolase: Hibch.
  (S)-3-Hydroxyisobutyrate <=> (S)-Methylmalonate semialdehyde. (S)-3-Hydroxyisobutyrate + NAD+ <=> (S)-Methylmalonate semialdehyde + NADH + H+ (R05066, EC 1.1.1.31). Catalysed by 3-hydroxyisobutyrate/3-hydroxypropionate dehydrogenase: 110178468, 110178492.
  (S)-Methylmalonate semialdehyde <=> Propanoyl-CoA. (S)-Methylmalonate semialdehyde + CoA + NAD+ <=> Propanoyl-CoA + CO2 + NADH + H+ (R00935, EC 1.2.1.27). Catalysed by malonate-semialdehyde dehydrogenase (acetylating) / methylmalonate-semialdehyde dehydrogenase: 110185512.
  (S)-Methylmalonate semialdehyde <=> Methylmalonate. (S)-Methylmalonate semialdehyde + NAD+ + H2O <=> Methylmalonate + NADH + H+ (R03869, EC 1.2.1.3). Catalysed by aldehyde dehydrogenase (NAD+): Aldh, 110186575; aldehyde dehydrogenase family 7 member A1: Aldh7A1.
  (S)-Methylmalonate semialdehyde <=> L-3-Aminoisobutanoate. L-3-Aminoisobutanoate + 2-Oxoglutarate <=> (S)-Methylmalonate semialdehyde + L-Glutamate (R04188, EC 2.6.1.22). Catalysed by 4-aminobutyrate aminotransferase / (S)-3-amino-2-methylpropionate transaminase: Gabat.
  2-Methylpropanoyl-CoA <=> [Dihydrolipoyllysine-residue (2-methylpropanoyl)transferase] S-(2-methylpropanoyl)dihydrolipoyllysine. 2-Methylpropanoyl-CoA + Enzyme N6-(dihydrolipoyl)lysine <=> CoA + [Dihydrolipoyllysine-residue (2-methylpropanoyl)transferase] S-(2-methylpropanoyl)dihydrolipoyllysine (R02662, EC 2.3.1.168). Catalysed by 2-oxoisovalerate dehydrogenase E2 component (dihydrolipoyl transacylase): Dbct.
  (9Z,12Z,15Z)-Octadecatrienoic acid <=> Phosphatidylcholine. Phosphatidylcholine + H2O <=> 1-Acyl-sn-glycero-3-phosphocholine + (9Z,12Z,15Z)-Octadecatrienoic acid (R07859, EC 3.1.1.4). Catalysed by secretory phospholipase A2: GIIIspla2 (110179715), 110183266, 110186852, sPLA2 (110189431), 110189432, GXIVsPLA2 (110190191); calcium-independent phospholipase A2: iPLA2-VIA (110190566).
  Phosphatidylcholine <=> Phosphatidate. Phosphatidylcholine + H2O <=> Phosphatidate + Choline (R01310, EC 3.1.4.4). Catalysed by phospholipase D1/2: Pld (110189471); phospholipase D3/4: Pld3 (110187421), 110187449.
  Phosphatidylcholine <=> Phosphatidylserine. Phosphatidylcholine + L-Serine <=> Phosphatidylserine + Choline (R07377). Catalysed by phosphatidylserine synthase 1: Pss (110184668).
  Phenylpyruvate <=> 2-Hydroxyphenylacetate. Phenylpyruvate + Oxygen <=> 2-Hydroxyphenylacetate + CO2 (R01372, EC 1.13.11.27). Catalysed by 4-hydroxyphenylpyruvate dioxygenase: Hpd.
  3-Fumarylpyruvate <=> Fumarate + Pyruvate. 3-Fumarylpyruvate + H2O <=> Fumarate + Pyruvate (R01085, EC 3.7.1.5). Catalysed by acylpyruvate hydrolase: 110190866.
  L-Phenylalanine <=> Phenethylamine. L-Phenylalanine <=> Phenethylamine + CO2 (R00699, EC 4.1.1.28). Catalysed by aromatic-L-amino-acid/L-tryptophan decarboxylase: 110181456.
  L-Phenylalanine <=> L-Tyrosine. Tetrahydrobiopterin + L-Phenylalanine + Oxygen <=> Dihydrobiopterin + L-Tyrosine + H2O (R01795, EC 1.14.16.1). Catalysed by phenylalanine-4-hydroxylase: Hn (110189122).
  L-Tyrosine + 3,4-Dihydroxy-L-phenylalanine <=> Dopaquinone. 3,4-Dihydroxy-L-phenylalanine + L-Tyrosine + Oxygen <=> Dopaquinone + 3,4-Dihydroxy-L-phenylalanine + H2O (R02078, EC 1.14.18.1). Catalysed by tyrosinase: PPO1, PPO2.
  Caffeate <=> Caffeoyl-CoA. ATP + Caffeate + CoA <=> AMP + Diphosphate + Caffeoyl-CoA (R01943, EC 6.2.1.12). Catalysed by 4-coumarate--CoA ligase: 110178309, pdgy, 110188585, 110190932, 110190959.
  Ferulate <=> Feruloyl-CoA. ATP + Ferulate + CoA <=> AMP + Diphosphate + Feruloyl-CoA (R02194, EC 6.2.1.12). Catalysed by 4-coumarate--CoA ligase: 110178309, pdgy, 110188585, 110190932, 110190959.
  Sinapate <=> Sinapoyl-CoA. ATP + Sinapate + CoA <=> AMP + Diphosphate + Sinapoyl-CoA (R02221, EC 6.2.1.12). Catalysed by 4-coumarate--CoA ligase: 110178309, pdgy, 110188585, 110190932, 110190959.
  5-Hydroxyferulic acid <=> 5-Hydroxyferuloyl-CoA. 5-Hydroxyferulic acid + CoA + ATP <=> 5-Hydroxyferuloyl-CoA + AMP + Diphosphate (R06583, EC 6.2.1.12). Catalysed by 4-coumarate--CoA ligase: 110178309, pdgy, 110188585, 110190932, 110190959.
  4-Coumaryl alcohol <=> p-Hydroxyphenyl lignin (R04007, EC 1.11.1.7). Catalysed by peroxidase: 110191605, 110191606; peroxiredoxin 6: Prx6a (110185584).
  Coniferyl alcohol <=> Guaiacyl lignin (R02596, EC 1.11.1.7). Catalysed by peroxidase: 110191605, 110191606; peroxiredoxin 6: Prx6a.
  Sinapyl alcohol <=> Syringyl lignin (R03919, EC 1.11.1.7). Catalysed by peroxidase: 110191605, 110191606; peroxiredoxin 6: Prx6a.
  2,3-Bisphospho-D-glycerate <=> 2-Phospho-D-glycerate. 2,3-Bisphospho-D-glycerate + H2O <=> 2-Phospho-D-glycerate + Orthophosphate (R09532, EC 3.1.3.80). Catalysed by multiple inositol-polyphosphate phosphatase / 2,3-bisphosphoglycerate 3-phosphatase: Mipp2 (110182076), Mipp1 (110187148).
  D-Ribulose 5-phosphate <=> D-Ribulose. ATP + D-Ribulose <=> ADP + D-Ribulose 5-phosphate (R01526, EC 2.7.1.47). Catalysed by D-ribulokinase: 110183640.
  GMP <=> GDP. GDP + H2O <=> GMP + Orthophosphate (R00328, EC 3.6.1.6). Catalysed by ectonucleoside triphosphate diphosphohydrolase 5/6: NTPase (110185987); soluble calcium-activated nucleotidase 1: 110186657.
  Guanosine 3'-diphosphate 5'-triphosphate <=> Guanosine 3',5'-bis(diphosphate). Guanosine 3'-diphosphate 5'-triphosphate + H2O <=> Guanosine 3',5'-bis(diphosphate) + Orthophosphate (R03409, EC 3.6.1.11). Catalysed by exopolyphosphatase: pn (110180172).
  Guanosine 3',5'-bis(diphosphate) <=> GDP. Guanosine 3',5'-bis(diphosphate) + H2O <=> GDP + Diphosphate (R00336, EC 3.1.7.2). Catalysed by guanosine-3',5'-bis(diphosphate) 3'-pyrophosphohydrolase: Mesh1 (110186946).
  GDP <=> GTP. GTP + Pyruvate <=> GDP + Phosphoenolpyruvate (R00430, EC 2.7.1.40). Catalysed by pyruvate kinase: 110179818, 110185719, PyK, 110188027, 110189844.
  GTP <=> 3',5'-Cyclic GMP. GTP <=> 3',5'-Cyclic GMP + Diphosphate (R00434, EC 4.6.1.1, 4.6.1.2). Catalysed by adenylate cyclase: 110183936, ACXE (110183937), 110188816, 110189325, 110189367; guanylate cyclase, other: 110177409, 110177411, Gyc32E (110183154), Gyc88E (110188024), 110189834; adenylate cyclase 1: rut (110182103); adenylate cyclase 2: Ac76E (110189922); adenylate cyclase 3: Ac3 (110185021); adenylate cyclase 8: Ac78C (110189946); adenylate cyclase 9: Ac13E (110179465); guanylate cyclase soluble subunit alpha: Gycalpha99B (110186477); guanylate cyclase soluble subunit beta: Gycbeta100B (110186412); guanylate cyclase 2F: 110187965; atrial natriuretic peptide receptor 1: 110179234, 110191748.
  3',5'-Cyclic GMP <=> GMP. 3',5'-Cyclic GMP + H2O <=> GMP (R01234, EC 3.1.4.17, 3.1.4.35). Catalysed by dual 3',5'-cyclic-AMP and -GMP phosphodiesterase 11: Pde11 (110178093); calcium/calmodulin-dependent 3',5'-cyclic nucleotide phosphodiesterase: 110183963; retinal rod rhodopsin-sensitive cGMP 3',5'-cyclic phosphodiesterase subunit delta: PrBP (110183890); high affinity cGMP-specific 3',5'-cyclic phosphodiesterase 9: Pde9 (110180571); cGMP-specific 3',5'-cyclic phosphodiesterase, invertebrate: Pde6 (110176487).
  Xanthosine 5'-phosphate <=> Xanthosine. Xanthosine 5'-phosphate + H2O <=> Xanthosine + Orthophosphate (R02719, EC 3.1.3.5). Catalysed by 5'-nucleotidase: Nt5b, 110189220; 5'-nucleotidase: NT5E-2, veil, 110180034.
  Xanthosine <=> Xanthine. Xanthosine + Orthophosphate <=> Xanthine + alpha-D-Ribose 1-phosphate (R02297, EC 2.4.2.1). Catalysed by purine-nucleoside phosphorylase: 110176936, 110188824.
  1,7-Dimethylxanthine <=> 1,7-Dimethyluric acid. 1,7-Dimethylxanthine + Oxygen + H2O <=> 1,7-Dimethyluric acid + Hydrogen peroxide (R07977, EC 1.17.3.2). Catalysed by xanthine dehydrogenase/oxidase: ry, AOX1, 110191860, AOX3, 110191877.
  dGTP <=> dGMP. dGTP + H2O <=> dGMP + Diphosphate (R01855, EC 3.6.1.-). Catalysed by XTP/dITP diphosphohydrolase: 110182354.
  Deoxyguanosine <=> dGMP. ATP + Deoxyguanosine <=> ADP + dGMP (R01967, EC 2.7.1.145). Catalysed by deoxynucleoside kinase: dnk (110186665).
  Deoxyguanosine <=> dGMP. dGMP + H2O <=> Deoxyguanosine + Orthophosphate (R01968, EC 3.1.3.5). Catalysed by 5'-nucleotidase: Nt5b, 110189220; 5'-nucleotidase: NT5E-2, veil, 110180034.
  Deoxyguanosine <=> Guanine. Deoxyguanosine + Orthophosphate <=> Guanine + 2-Deoxy-D-ribose 1-phosphate (R01969, EC 2.4.2.1). Catalysed by purine-nucleoside phosphorylase: 110176936, 110188824.
  Dihydrofolate <=> Folate. Dihydrofolate + NAD+ <=> Folate + NADH + H+ (R02235, EC 1.5.1.3). Catalysed by dihydrofolate reductase: Dhfr.
  Folate <=> Tetrahydrofolate. Tetrahydrofolate + 2 NAD+ <=> Folate + 2 NADH + 2 H+ (R00937, EC 1.5.1.3). Catalysed by dihydrofolate reductase: Dhfr.
  Tetrahydrofolate <=> 10-Formyltetrahydrofolate. 10-Formyltetrahydrofolate + NADP+ + H2O <=> Tetrahydrofolate + CO2 + NADPH + H+ (R00941, EC 1.5.1.6). Catalysed by formyltetrahydrofolate dehydrogenase: 110185619.
  Folinic acid <=> 5,10-Methenyltetrahydrofolate. ATP + Folinic acid + H+ <=> ADP + Orthophosphate + 5,10-Methenyltetrahydrofolate (R02301, EC 6.3.3.2). Catalysed by 5-formyltetrahydrofolate cyclo-ligase: Mthfs (110178510).
  Tetrahydrofolate <=> 10-Formyltetrahydrofolate. L-Methionyl-tRNA + 10-Formyltetrahydrofolate <=> Tetrahydrofolate + N-Formylmethionyl-tRNA (R03940, EC 2.1.2.9). Catalysed by methionyl-tRNA formyltransferase: 110191059.
  Tetrahydrofolate <=> 5,10-Methenyltetrahydrofolate. 5'-Phosphoribosylglycinamide + 5,10-Methenyltetrahydrofolate + H2O <=> 5'-Phosphoribosyl-N-formylglycinamide + Tetrahydrofolate (R04326, EC 2.1.2.2). Catalysed by phosphoribosylamine--glycine ligase / phosphoribosylglycinamide formyltransferase / phosphoribosylformylglycinamidine cyclo-ligase: Gart.
  Folate <=> Tetrahydrofolate. Tetrahydrofolate + 2 NADP+ <=> Folate + 2 NADPH + 2 H+ (R00940, EC 1.5.1.3). Catalysed by dihydrofolate reductase: Dhfr.
  Dihydrofolate <=> Folate. Dihydrofolate + NADP+ <=> Folate + NADPH + H+ (R02236, EC 1.5.1.3). Catalysed by dihydrofolate reductase: Dhfr.
  Methanethiol <=> Hydrogen sulfide. Methanethiol + Oxygen + H2O <=> Hydrogen sulfide + Formaldehyde + Hydrogen peroxide (R01851, EC 1.8.3.4). Catalysed by methanethiol oxidase: 110188075.
  AMP <=> Adenosine. ATP + Adenosine <=> ADP + AMP (R00185, EC 2.7.1.20). Catalysed by adenosine kinase: Adk1 (110176612), Adk2 (110177510), Adk3 (110189461).
  Adenosine <=> Adenine. Adenosine + Orthophosphate <=> Adenine + alpha-D-Ribose 1-phosphate (R01561, EC 2.4.2.1). Catalysed by purine-nucleoside phosphorylase: 110176936, 110188824.
  AMP <=> Adenine. AMP + Diphosphate <=> Adenine + 5-Phospho-alpha-D-ribose 1-diphosphate (R00190, EC 2.4.2.7). Catalysed by adenine phosphoribosyltransferase: Aprt (110188907).
  P1,P4-Bis(5'-adenosyl)tetraphosphate <=> ATP. P1,P4-Bis(5'-adenosyl)tetraphosphate + H2O <=> ATP + AMP (R00184, EC 3.6.1.17). Catalysed by bis(5'-nucleosidyl)-tetraphosphatase: Datp (110183217).
  ATP <=> 3',5'-Cyclic AMP. ATP <=> 3',5'-Cyclic AMP + Diphosphate (R00089, EC 4.6.1.1). Catalysed by adenylate cyclase: 110183936, ACXE, 110188816, 110189325, 110189367; adenylate cyclase 1: rut; adenylate cyclase 2: Ac76E; adenylate cyclase 3: Ac3; adenylate cyclase 8: Ac78C; adenylate cyclase 9: Ac13E.
  3',5'-Cyclic AMP <=> AMP. 3',5'-Cyclic AMP + H2O <=> AMP (R00191, EC 3.1.4.17, 3.1.4.53). Catalysed by cAMP-specific phosphodiesterase 4: dnc (110184470); dual 3',5'-cyclic-AMP and -GMP phosphodiesterase 11: Pde11; calcium/calmodulin-dependent 3',5'-cyclic nucleotide phosphodiesterase: 110183963; high affinity cAMP-specific and IBMX-insensitive 3',5'-cyclic phosphodiesterase 8: 110176900.
  dATP <=> dADP. dATP + Pyruvate <=> dADP + Phosphoenolpyruvate (R01138, EC 2.7.1.40). Catalysed by pyruvate kinase: 110179818, 110185719, PyK, 110188027, 110189844.
  dADP <=> dAMP. ATP + dAMP <=> ADP + dADP (R01547, EC 2.7.4.3). Catalysed by adenylate kinase: 110181257, 110181263, Ak2; adenylate kinase: Ak6.
  dAMP <=> Deoxyadenosine. dAMP + H2O <=> Deoxyadenosine + Orthophosphate (R02088, EC 3.1.3.5). Catalysed by 5'-nucleotidase: Nt5b, 110189220; 5'-nucleotidase: NT5E-2, veil, 110180034.
  Deoxyadenosine <=> Deoxyinosine. Deoxyadenosine + H2O <=> Deoxyinosine + Ammonia (R02556, EC 3.5.4.4). Catalysed by adenosine deaminase CECR1: Adgf-A2, Adgf-A, Adgf-C, Adgf-D.
  Deoxyadenosine <=> Adenine. Deoxyadenosine + Orthophosphate <=> Adenine + 2-Deoxy-D-ribose 1-phosphate (R02557, EC 2.4.2.1). Catalysed by purine-nucleoside phosphorylase: 110176936, 110188824.
  dAMP <=> Deoxyadenosine. ATP + Deoxyadenosine <=> ADP + dAMP (R02089, EC 2.7.1.145). Catalysed by deoxynucleoside kinase: dnk.
  Sulfite <=> Sulfate. Sulfite + Oxygen + H2O <=> Sulfate + Hydrogen peroxide (R00533, EC 1.8.3.1). Catalysed by sulfite oxidase: shop (110179462).
  Hydrogen sulfide <=> S-Sulfanylglutathione. Hydrogen sulfide + Glutathione + Quinone <=> S-Sulfanylglutathione + Hydroquinone (R11929, EC 1.8.5.8). Catalysed by eukaryotic sulfide quinone oxidoreductase: Sqor (110183569).
  S-Sulfanylglutathione <=> Sulfite. S-Sulfanylglutathione + Oxygen + H2O <=> Glutathione + Sulfite (R08678, EC 1.13.11.18). Catalysed by sulfur dioxygenase: 110179354.
  1-(5'-Phosphoribosyl)-5-amino-4-imidazolecarboxamide <=> 5-Amino-4-imidazolecarboxyamide. 1-(5'-Phosphoribosyl)-5-amino-4-imidazolecarboxamide + Diphosphate <=> 5-Amino-4-imidazolecarboxyamide + 5-Phospho-alpha-D-ribose 1-diphosphate (R04378, EC 2.4.2.7). Catalysed by adenine phosphoribosyltransferase: Aprt.
  Hypoxanthine <=> Deoxyinosine. Deoxyinosine + Orthophosphate <=> Hypoxanthine + 2-Deoxy-D-ribose 1-phosphate (R02748, EC 2.4.2.1). Catalysed by purine-nucleoside phosphorylase: 110176936, 110188824.
  Dimethylallyl diphosphate <=> tRNA containing 6-isopentenyladenosine. Dimethylallyl diphosphate + tRNA adenine <=> Diphosphate + tRNA containing 6-isopentenyladenosine (R01122, EC 2.5.1.75). Catalysed by tRNA dimethylallyltransferase: 110187707.
  3-Methyl-2-oxobutanoic acid <=> [Dihydrolipoyllysine-residue (2-methylpropanoyl)transferase] S-(2-methylpropanoyl)dihydrolipoyllysine. 3-Methyl-2-oxobutanoic acid + Enzyme N6-(lipoyl)lysine <=> [Dihydrolipoyllysine-residue (2-methylpropanoyl)transferase] S-(2-methylpropanoyl)dihydrolipoyllysine + CO2 (R01701, EC 1.2.4.4). Catalysed by 2-oxoisovalerate dehydrogenase E1 component subunit alpha: BckdhA; 2-oxoisovalerate dehydrogenase E1 component subunit beta: BckdhB.
  2-Oxobutanoate <=> 2-(alpha-Hydroxypropyl)thiamine diphosphate. 2-Oxobutanoate + Thiamin diphosphate <=> 2-(alpha-Hydroxypropyl)thiamine diphosphate + CO2 (R10996, EC 1.2.4.4). Catalysed by 2-oxoisovalerate dehydrogenase E1 component subunit alpha: BckdhA; 2-oxoisovalerate dehydrogenase E1 component subunit beta: BckdhB.
  2-(alpha-Hydroxypropyl)thiamine diphosphate <=> Enzyme N6-(S-propyldihydrolipoyl)lysine. 2-(alpha-Hydroxypropyl)thiamine diphosphate + Enzyme N6-(lipoyl)lysine <=> Enzyme N6-(S-propyldihydrolipoyl)lysine + Thiamin diphosphate (R10997, EC 1.2.4.4). Catalysed by 2-oxoisovalerate dehydrogenase E1 component subunit alpha: BckdhA; 2-oxoisovalerate dehydrogenase E1 component subunit beta: BckdhB.
  (S)-3-Methyl-2-oxopentanoic acid <=> [Dihydrolipoyllysine-residue (2-methylpropanoyl)transferase] S-(2-methylbutanoyl)dihydrolipoyllysine. (S)-3-Methyl-2-oxopentanoic acid + Enzyme N6-(lipoyl)lysine <=> [Dihydrolipoyllysine-residue (2-methylpropanoyl)transferase] S-(2-methylbutanoyl)dihydrolipoyllysine + CO2 (R04225, EC 1.2.4.4). Catalysed by 2-oxoisovalerate dehydrogenase E1 component subunit alpha: BckdhA; 2-oxoisovalerate dehydrogenase E1 component subunit beta: BckdhB.
  (S)-2-Methylbutanoyl-CoA <=> [Dihydrolipoyllysine-residue (2-methylpropanoyl)transferase] S-(2-methylbutanoyl)dihydrolipoyllysine. (S)-2-Methylbutanoyl-CoA + Enzyme N6-(dihydrolipoyl)lysine <=> CoA + [Dihydrolipoyllysine-residue (2-methylpropanoyl)transferase] S-(2-methylbutanoyl)dihydrolipoyllysine (R03174, EC 2.3.1.168). Catalysed by 2-oxoisovalerate dehydrogenase E2 component (dihydrolipoyl transacylase): Dbct.
  D-Fructose <=> D-Fructose 6-phosphate. ATP + D-Fructose <=> ADP + D-Fructose 6-phosphate (R00760, EC 2.7.1.1). Catalysed by hexokinase: Hex-C, Hex-A, Hex-t2, Hex-t1.
  D-Fructose <=> D-Fructose 1-phosphate. ATP + D-Fructose <=> ADP + D-Fructose 1-phosphate (R00866, EC 2.7.1.3). Catalysed by ketohexokinase: 110178551, 110178560, 110180400, 110180402, 110181236, 110181237.
  D-Fructose 1-phosphate <=> Glycerone phosphate. D-Fructose 1-phosphate <=> Glycerone phosphate + D-Glyceraldehyde (R02568, EC 4.1.2.13). Catalysed by fructose-bisphosphate aldolase, class I: Ald2, Ald1.
  alpha-D-Glucose <=> beta-D-Glucose (R01602, EC 5.1.3.3). Catalysed by aldose 1-epimerase: 110179819, 110179827, 110184750, 110186563.
  beta-D-Glucose <=> beta-D-Glucose 6-phosphate. ATP + beta-D-Glucose <=> ADP + beta-D-Glucose 6-phosphate (R01600, EC 2.7.1.1). Catalysed by hexokinase: Hex-C, Hex-A, Hex-t2, Hex-t1.
  beta-D-Glucose <=> beta-D-Glucose 6-phosphate. beta-D-Glucose + ADP <=> beta-D-Glucose 6-phosphate + AMP (R09086, EC 2.7.1.147). Catalysed by ADP-dependent glucokinase: 110190186.
  alpha-D-Glucose 6-phosphate <=> alpha-D-Glucose. alpha-D-Glucose 6-phosphate + H2O <=> alpha-D-Glucose + Orthophosphate (R01788, EC 3.1.3.9). Catalysed by glucose-6-phosphatase: G6P (110185720).
  CMP <=> Cytidine. CMP + H2O <=> Cytidine + Orthophosphate (R00511, EC 3.1.3.5, 3.1.3.91). Catalysed by 5'-nucleotidase: Nt5b, 110189220; 5'-nucleotidase: NT5E-2, veil, 110180034; 7-methylguanosine nucleotidase: cN-IIIB (110177373).
  Cytidine <=> Uridine. Cytidine + H2O <=> Uridine + Ammonia (R01878, EC 3.5.4.5). Catalysed by cytidine deaminase: 110176839, 110176901, 110176902.
  Malonate <=> Malonyl-CoA. ATP + Malonate + CoA <=> AMP + Diphosphate + Malonyl-CoA (R12300, EC 6.2.1.76, 6.2.1.-). Catalysed by malonyl-CoA/methylmalonyl-CoA synthetase: Acsf3.
  Uracil <=> Pseudouridine 5'-phosphate. Uracil + D-Ribose 5-phosphate <=> Pseudouridine 5'-phosphate + H2O (R01055, EC 4.2.1.70). Catalysed by pseudouridylate synthase / pseudouridine kinase: 110178170.
  CMP <=> Cytidine. ATP + Cytidine <=> ADP + CMP (R00513, EC 2.7.1.48). Catalysed by uridine kinase: Uck (110186140), l(2)k01209 (110189421).
  CMP <=> Cytidine. UTP + Cytidine <=> UDP + CMP (R00516). Catalysed by uridine kinase: Uck, l(2)k01209.
  CMP <=> Cytidine. GTP + Cytidine <=> GDP + CMP (R00517, EC 2.7.1.48). Catalysed by uridine kinase: Uck, l(2)k01209.
  CMP <=> Cytidine. dATP + Cytidine <=> dADP + CMP (R01548). Catalysed by uridine kinase: Uck, l(2)k01209.
  CMP <=> Cytidine. dGTP + Cytidine <=> dGDP + CMP (R02091). Catalysed by uridine kinase: Uck, l(2)k01209.
  CMP <=> Cytidine. dCTP + Cytidine <=> dCDP + CMP (R02371). Catalysed by uridine kinase: Uck, l(2)k01209.
  CMP <=> Cytidine. dUTP + Cytidine <=> dUDP + CMP (R02372). Catalysed by uridine kinase: Uck, l(2)k01209.
  CDP <=> CMP. ATP + CMP <=> ADP + CDP (R00512, EC 2.7.4.14). Catalysed by UMP-CMP kinase: Cmpk.
  dUDP <=> dUMP. ATP + dUMP <=> ADP + dUDP (R02098, EC 2.7.4.9). Catalysed by dTMP kinase: 110180054.
  dUMP <=> dCMP. dCMP + H2O <=> dUMP + Ammonia (R01663, EC 3.5.4.12). Catalysed by dCMP deaminase: 110178579.
  D-Proline <=> 1-Pyrroline-2-carboxylate. D-Proline + Oxygen <=> 1-Pyrroline-2-carboxylate + Hydrogen peroxide (R02894, EC 1.4.3.3). Catalysed by D-amino-acid oxidase: Daao2.
  L-Serine <=> L-Cysteine. L-Serine + Hydrogen sulfide <=> L-Cysteine + H2O (R00891, EC 4.2.1.22). Catalysed by cystathionine beta-synthase: Cbs.
  L-Serine <=> 5,10-Methylenetetrahydromethanopterin. L-Serine + 5,6,7,8-Tetrahydromethanopterin <=> 5,10-Methylenetetrahydromethanopterin + Glycine + H2O (R09099, EC 2.1.2.1). Catalysed by glycine hydroxymethyltransferase: Shmt.
  UDP-N-acetyl-alpha-D-glucosamine <=> Chitin. UDP-N-acetyl-alpha-D-glucosamine + Chitin <=> UDP + Chitin (R02335, EC 2.4.1.16). Catalysed by chitin synthase: kkv (110177269), Chs2 (110191184).
  Chitin <=> N-Acetyl-D-glucosamine. Chitin + H2O <=> N-Acetyl-D-glucosamine + Chitin (R01206, EC 3.2.1.14). Catalysed by chitinase: Cht10 (110176567), Cht2 (110177585), Cht6 (110179065), Cht8 (110179192), Cht9 (110179223), Cht4 (110179251), Cht11 (110180405), Cht7 (110182792), Cht5 (110191404).
  Chitin <=> Chitobiose. Chitin + H2O <=> Chitobiose + Chitin (R02334, EC 3.2.1.14). Catalysed by chitinase: Cht10, Cht2, Cht6, Cht8, Cht9, Cht4, Cht11, Cht7, Cht5.
  Chitobiose <=> N-Acetyl-D-glucosamine. Chitobiose + H2O <=> 2 N-Acetyl-D-glucosamine (R00022, EC 3.2.1.52). Catalysed by hexosaminidase: Hexo1, Hexo2.
  Uroporphyrinogen I <=> Coproporphyrinogen I. Uroporphyrinogen I <=> Coproporphyrinogen I + 4 CO2 (R04972, EC 4.1.1.37). Catalysed by uroporphyrinogen decarboxylase: Urod.
  Heme <=> Biliverdin. Heme + 3 [Reduced NADPH---hemoprotein reductase] + 3 Oxygen <=> Biliverdin + CO + Fe2+ + 3 [Oxidized NADPH---hemoprotein reductase] + 3 H2O (R00311, EC 1.14.14.18). Catalysed by heme oxygenase 2: Ho (110186867).
  Heme <=> Cytochrome c. Cytochrome c <=> Apocytochrome c + Heme (R02480, EC 4.4.1.17). Catalysed by cytochrome c heme-lyase: Cchl (110190970).
  Heme <=> Heme O. Heme + H2O + trans,trans-Farnesyl diphosphate <=> Heme O + Diphosphate (R07411, EC 2.5.1.141). Catalysed by heme o synthase: Cox10 (110183311).
  Heme O <=> Heme A. Heme O + H2O + 2 Acceptor <=> Heme A + 2 Reduced acceptor (R07412, EC 1.17.99.9). Catalysed by heme a synthase: 110191495.
  L-Proline <=> Hydroxyproline. L-Proline + 2-Oxoglutarate + Oxygen <=> Hydroxyproline + Succinate + CO2 (R01252, EC 1.14.11.2). Catalysed by prolyl 4-hydroxylase: 110177403, 110183021, PH4alphaSG2 (110186278), PH4alphaSG1 (110186281), 110186282, 110186284, 110186622, 110186623, 110186624, 110186625, 110186626, 110186627, PH4alphaMP (110186674), 110186675, 110186696, PH4alphaEFB (110186769), 110190886, 110190887, 110190888, 110190891, 110190893, 110191351, 110191352.
  Hydroxyproline <=> L-1-Pyrroline-3-hydroxy-5-carboxylate. Hydroxyproline + NAD+ <=> L-1-Pyrroline-3-hydroxy-5-carboxylate + NADH + H+ (R03291, EC 1.5.1.2). Catalysed by pyrroline-5-carboxylate reductase: P5cr-2, P5cr.
  Hydroxyproline <=> L-1-Pyrroline-3-hydroxy-5-carboxylate. Hydroxyproline + NADP+ <=> L-1-Pyrroline-3-hydroxy-5-carboxylate + NADPH + H+ (R03293, EC 1.5.1.2). Catalysed by pyrroline-5-carboxylate reductase: P5cr-2, P5cr.
  alpha-D-Ribose 1-phosphate <=> D-Ribose 5-phosphate (R01057, EC 5.4.2.2, 5.4.2.7). Catalysed by phosphoglucomutase: Pgm2a, Pgm1; phosphoglucomutase / phosphopentomutase: Pgm2b.
  UMP <=> Uridine. UMP + H2O <=> Uridine + Orthophosphate (R00963, EC 3.1.3.5). Catalysed by 5'-nucleotidase: Nt5b, 110189220; 5'-nucleotidase: NT5E-2, veil, 110180034.
  UMP <=> Uridine. UTP + Uridine <=> UDP + UMP (R00967). Catalysed by uridine kinase: Uck, l(2)k01209.
  UMP <=> Uridine. GTP + Uridine <=> GDP + UMP (R00968, EC 2.7.1.48). Catalysed by uridine kinase: Uck, l(2)k01209.
  UMP <=> Uridine. ITP + Uridine <=> IDP + UMP (R00970). Catalysed by uridine kinase: Uck, l(2)k01209.
  UMP <=> Uridine. dGTP + Uridine <=> dGDP + UMP (R01880). Catalysed by uridine kinase: Uck, l(2)k01209.
  UMP <=> Uridine. dTTP + Uridine <=> dTDP + UMP (R02097). Catalysed by uridine kinase: Uck, l(2)k01209.
  UMP <=> Uridine. dCTP + Uridine <=> dCDP + UMP (R02327). Catalysed by uridine kinase: Uck, l(2)k01209.
  UMP <=> Uridine. dUTP + Uridine <=> dUDP + UMP (R02332). Catalysed by uridine kinase: Uck, l(2)k01209.
  Riboflavin <=> FMN. FMN + H2O <=> Riboflavin + Orthophosphate (R00548, EC 3.1.3.2). Catalysed by low molecular weight phosphotyrosine protein phosphatase: primo-2, Argp, primo-1; lysosomal acid phosphatase: Acph-1 (110176530), 110191114.
  Thiamin diphosphate <=> Thiamin monophosphate. Thiamin diphosphate + H2O <=> Thiamin monophosphate + Orthophosphate (R00615, EC 3.6.1.15). Catalysed by nucleoside-triphosphatase: 110190232.
  Thiamin diphosphate <=> Thiamin triphosphate. Thiamin diphosphate + ADP <=> Thiamin triphosphate + AMP (R11319, EC 2.7.4.3). Catalysed by adenylate kinase: 110181257, 110181263, Ak2.
  1-Phosphatidyl-D-myo-inositol <=> Inositol 1-phosphate. 1-Phosphatidyl-D-myo-inositol + H2O <=> Inositol 1-phosphate + 1,2-Diacyl-sn-glycerol (R03332, EC 3.1.4.11). Catalysed by phosphatidylinositol phospholipase C, gamma-1: sl; phosphatidylinositol phospholipase C, beta: norpA, Plc21C.
  Inositol 1-phosphate <=> myo-Inositol. Inositol 1-phosphate + H2O <=> myo-Inositol + Orthophosphate (R01185, EC 3.1.3.25). Catalysed by myo-inositol-1(or 4)-monophosphatase: 110189859, 110189860, 110189861, 110189862, 110190295, 110190296.
  myo-Inositol + CDP-diacylglycerol <=> 1-Phosphatidyl-D-myo-inositol. CDP-diacylglycerol + myo-Inositol <=> CMP + 1-Phosphatidyl-D-myo-inositol (R01802, EC 2.7.8.11). Catalysed by CDP-diacylglycerol--inositol 3-phosphatidyltransferase: Pis (110187083).
